Alternate Carbon Metabolism in an organism or community that the file does not name
Subsystem of zhow (y1zh2/the-GEM-of-Kosakonia), a genome-scale metabolic model of an organism or community that the file does not name. It holds 192 reactions and 168 genes.
The model file names no subsystems; reactions are grouped by the subsystem or pathway that their identifiers have in BiGG, VMH, KEGG or MetaCyc, so a group may be only a fragment of its pathway.

reaction | equation | compartment | EC | gene rule | PMID
13PPDH2: 1,3-propanediol dehydrogenase | 3-Hydroxypropanal + H+ + Nicotinamide adenine dinucleotide phosphate - reduced <-> 1,3-Propanediol + Nicotinamide adenine dinucleotide phosphate | cytosol | - | orf00616 | -
2DGLCNRx: 2-dehydro-D-gluconate reductase (NADH) | 2-Dehydro-D-gluconate + H+ + Nicotinamide adenine dinucleotide - reduced -> D-Gluconate + Nicotinamide adenine dinucleotide | cytosol | - | orf00160 | -
5DKGR: 5-keto-D-gluconate 5-reductase | D-Gluconate + Nicotinamide adenine dinucleotide <-> 5-Dehydro-D-gluconate + H+ + Nicotinamide adenine dinucleotide - reduced | cytosol | - | orf00774 | -
5DGLCNR: 5-dehydro-D-gluconate reductase | 5-Dehydro-D-gluconate + H+ + Nicotinamide adenine dinucleotide phosphate - reduced -> D-Gluconate + Nicotinamide adenine dinucleotide phosphate | cytosol | 1.1.1.69 | orf01173 | -
GNK: Gluconokinase | ATP + D-Gluconate -> 6-Phospho-D-gluconate + ADP + H+ | cytosol | 2.7.1.12 | orf00292 or orf02312 | -
GNP: Phosphogluconate phosphatase | 6-Phospho-D-gluconate + H2O -> D-Gluconate + Phosphate | cytosol | - | orf00912 or orf04325 | -
IDOND: L-idonate 5-dehydrogenase | 5-Dehydro-D-gluconate + H+ + Nicotinamide adenine dinucleotide - reduced <-> L-Idonate + Nicotinamide adenine dinucleotide | cytosol | 1.1.1.264, 1.1.1.366 | - | -
2DGLCNRy: 2-dehydro-D-gluconate reductase (NADPH) | 2-Dehydro-D-gluconate + H+ + Nicotinamide adenine dinucleotide phosphate - reduced -> D-Gluconate + Nicotinamide adenine dinucleotide phosphate | cytosol | 1.1.1.215 | orf00160 | -
3HCINNMH: 3-hydroxycinnamate hydroxylase | 3-hydroxycinnamic acid + H+ + Nicotinamide adenine dinucleotide - reduced + O2 -> 2,3-dihydroxicinnamic acid + H2O + Nicotinamide adenine dinucleotide | cytosol | 1.14.13.127 | - | -
DHCINDO: 2,3-dihydroxycinnamate 1,2-dioxygenase | 2,3-dihydroxicinnamic acid + O2 -> H+ + 2-hydroxy-6-ketononatrienedioate | cytosol | 1.13.11.16 | - | -
HKNTDH: 2-hydroxy-6-ketononotrienedioate hydrolase | H2O + 2-hydroxy-6-ketononatrienedioate -> Fumarate + H+ + 2-Oxopent-4-enoate | cytosol | 3.7.1.14 | - | -
OP4ENH: 2-oxopent-4-enoate hydratase | H2O + 2-Oxopent-4-enoate -> 4-Hydroxy-2-oxopentanoate | cytosol | 4.2.1.80 | - | -
HOPNTAL: 4-hydroxy-2-oxopentanoate aldolase | 4-Hydroxy-2-oxopentanoate -> Acetaldehyde + Pyruvate | cytosol | 4.1.2.n4, 4.1.3.39 | - | -
ALDD2x: Aldehyde dehydrogenase (acetaldehyde, NAD) | Acetaldehyde + H2O + Nicotinamide adenine dinucleotide -> Acetate + 2 H+ + Nicotinamide adenine dinucleotide - reduced | cytosol | 1.2.1.3, 1.2.1.5 | orf01953 | -
ALDD2y: Aldehyde dehydrogenase (acetaldehyde, NADP) | Acetaldehyde + H2O + Nicotinamide adenine dinucleotide phosphate -> Acetate + 2 H+ + Nicotinamide adenine dinucleotide phosphate - reduced | cytosol | 1.2.1.-, 1.2.1.4, 1.2.1.5 | orf00616 or orf00622 or orf01953 or orf03208 or orf03797 | -
DDPGALA: 2-dehydro-3-deoxy-6-phosphogalactonate aldolase | 2-Dehydro-3-deoxy-D-galactonate 6-phosphate <-> Glyceraldehyde 3-phosphate + Pyruvate | cytosol | 4.1.2.21, 4.1.2.55 | orf00013 | -
GAPP: Glyceraldehyde-3-phosphate phosphatase | Glyceraldehyde 3-phosphate + H2O -> D-Glyceraldehyde + Phosphate | cytosol | - | orf02509 | -
ALCD19: Alcohol dehydrogenase (glycerol) | D-Glyceraldehyde + H+ + Nicotinamide adenine dinucleotide - reduced <-> Glycerol + Nicotinamide adenine dinucleotide | cytosol | 1.1.1.21, 1.1.1.72 | orf01953 or orf02056 or orf02179 or orf02293 or orf04228 | -
GLYCDx: Glycerol dehydrogenase | Glycerol + Nicotinamide adenine dinucleotide -> Dihydroxyacetone + H+ + Nicotinamide adenine dinucleotide - reduced | cytosol | 1.1.1.6 | orf03149 | -
DHAPT: Dihydroxyacetone phosphotransferase | Dihydroxyacetone + Phosphoenolpyruvate -> Dihydroxyacetone phosphate + Pyruvate | cytosol | 2.7.1.121 | orf00796 or (orf01220 and orf01221) or (orf00465 and orf01220 and orf01221) | -
ALKP: Alkaline phosphatase | Dihydroxyacetone phosphate + H2O -> Dihydroxyacetone + Phosphate | cytosol | 3.1.3.1, 3.1.3.2 | orf00912 or orf01499 | -
G3PD2: Glycerol-3-phosphate dehydrogenase (NADP) | Glycerol 3-phosphate + Nicotinamide adenine dinucleotide phosphate <-> Dihydroxyacetone phosphate + H+ + Nicotinamide adenine dinucleotide phosphate - reduced | cytosol | 1.1.1.94 | orf00122 | -
RMPA: Rhamnulose-1-phosphate aldolase | L-Rhamnulose 1-phosphate <-> Dihydroxyacetone phosphate + L-Lactaldehyde | cytosol | 4.1.2.19 | orf04223 | -
TGBPA: Tagatose-bisphosphate aldolase | D-Tagatose 1,6-biphosphate <-> Dihydroxyacetone phosphate + Glyceraldehyde 3-phosphate | cytosol | 4.1.2.40 | orf03957 or (orf00529 and orf00530) | -
LCADi: Lactaldehyde dehydrogenase | H2O + L-Lactaldehyde + Nicotinamide adenine dinucleotide -> 2 H+ + L-Lactate + Nicotinamide adenine dinucleotide - reduced | cytosol | 1.2.1.22 | orf01953 or orf02174 | -
LCARSyi: Lacaldehyde reductase (S-propane-1,2-diol forming) | H+ + L-Lactaldehyde + Nicotinamide adenine dinucleotide phosphate - reduced -> (S)-Propane-1,2-diol + Nicotinamide adenine dinucleotide phosphate | cytosol | - | orf02909 | -
MCITL2: Methylisocitrate lyase | Methylisocitrate <-> Pyruvate + Succinate | cytosol | 4.1.3.30 | orf00883 | -
GLYK: Glycerol kinase | ATP + Glycerol -> ADP + Glycerol 3-phosphate + H+ | cytosol | 2.7.1.30 | orf04198 | -
G3PT: Glycerol-3-phosphatase | Glycerol 3-phosphate + H2O -> Glycerol + Phosphate | cytosol | 3.1.3.2, 3.1.3.21 | orf02936 or orf03071 | -
3HPPPNH: 3-(3-hydroxy-phenyl)propionate hydroxylase | 3-(3-hydroxy-phenyl)propionate + H+ + Nicotinamide adenine dinucleotide - reduced + O2 -> 3-(2,3-Dihydroxyphenyl)propanoate + H2O + Nicotinamide adenine dinucleotide | cytosol | 1.14.13.127 | - | -
HPPPNDO: 2,3-dihydroxypheylpropionate 1,2-dioxygenase | 3-(2,3-Dihydroxyphenyl)propanoate + O2 -> H+ + 2-Hydroxy-6-oxonona-2,4-diene-1,9-dioate | cytosol | 1.13.11.16 | - | -
HKNDDH: 2-hydroxy-6-ketonona-2,4-dienedioic acid hydrolase | H2O + 2-Hydroxy-6-oxonona-2,4-diene-1,9-dioate -> H+ + 2-Oxopent-4-enoate + Succinate | cytosol | 3.7.1.14 | - | -
AAMYL: Alpha-amylase | 1,4-alpha-D-glucan -> Maltohexaose | cytosol | - | - | -
AMALT4: Amylomaltase (maltohexaose) | Maltose + Maltohexaose -> D-Glucose + Maltoheptaose | cytosol | 2.4.1.25 | orf00300 | -
XYLI2: Xylose isomerase | D-Glucose <-> D-Fructose | cytosol | 5.3.1.5 | orf00144 | -
HEX7: Hexokinase (D-fructose:ATP) | ATP + D-Fructose -> ADP + D-Fructose 6-phosphate + H+ | cytosol | 2.7.1.1, 2.7.1.4 | orf00945 or orf03357 or orf03958 | -
F6PP: D-fructose 6-phosphate phosphatase | D-Fructose 6-phosphate + H2O -> D-Fructose + Phosphate | cytosol | - | orf00010 or orf00912 or orf01389 or orf02936 or orf04112 | -
M1PD: Mannitol-1-phosphate 5-dehydrogenase | D-Mannitol 1-phosphate + Nicotinamide adenine dinucleotide <-> D-Fructose 6-phosphate + H+ + Nicotinamide adenine dinucleotide - reduced | cytosol | 1.1.1.17 | orf00130 | -
MAN6PI: Mannose-6-phosphate isomerase | D-Mannose 6-phosphate <-> D-Fructose 6-phosphate | cytosol | 5.3.1.8 | orf01631 or orf02408 | -
SBTPD: Sorbitol-6-phosphate dehydrogenase | Nicotinamide adenine dinucleotide + D-Sorbitol 6-phosphate <-> D-Fructose 6-phosphate + H+ + Nicotinamide adenine dinucleotide - reduced | cytosol | 1.1.1.140 | orf00899 | -
MLTG5: Maltodextrin glucosidase (maltoheptaose) | H2O + Maltoheptaose -> D-Glucose + Maltohexaose | cytosol | 3.2.1.20 | orf02940 or orf03349 | -
MLTG4: Maltodextrin glucosidase (maltohexaose) | H2O + Maltohexaose -> D-Glucose + Maltopentaose | cytosol | 3.2.1.20 | orf02940 or orf03349 | -
AMALT3: Amylomaltase (maltopentaose) | Maltose + Maltopentaose -> D-Glucose + Maltohexaose | cytosol | 2.4.1.25 | orf00300 | -
MLTP2: Maltodextrin phosphorylase (maltohexaose) | Maltohexaose + Phosphate <-> D-Glucose 1-phosphate + Maltopentaose | cytosol | 2.4.1.1 | orf00299 | -
MLTP1: Maltodextrin phosphorylase (maltopentaose) | Maltopentaose + Phosphate <-> D-Glucose 1-phosphate + Maltotetraose | cytosol | 2.4.1.1 | orf00299 | -
MLTP3: Maltodextrin phosphorylase (maltoheptaose) | Maltoheptaose + Phosphate <-> D-Glucose 1-phosphate + Maltohexaose | cytosol | 2.4.1.1 | orf00299 | -
PGMT: Phosphoglucomutase | D-Glucose 1-phosphate <-> D-Glucose 6-phosphate | cytosol | 5.4.2.2, 5.4.2.5, 5.4.2.8 | orf00912 or orf03058 | -
FRULYSDG: Fructoselysine phosphate deglycase | Fructoselysine Phosphate + H2O <-> D-Glucose 6-phosphate + L-Lysine | cytosol | - | - | -
TRE6PS: Alpha,alpha-trehalose-phosphate synthase (UDP-forming) | D-Glucose 6-phosphate + UDPglucose -> H+ + Alpha,alpha'-Trehalose 6-phosphate + UDP | cytosol | 2.4.1.15 | orf01788 | -
TRE6PH: Trehalose-6-phosphate hydrolase | H2O + Alpha,alpha'-Trehalose 6-phosphate -> D-Glucose 6-phosphate + D-Glucose | cytosol | 3.2.1.122, 3.2.1.93 | orf03260 | -
TRE6PP: Trehalose-phosphatase | H2O + Alpha,alpha'-Trehalose 6-phosphate -> Phosphate + Trehalose | cytosol | 3.1.3.12 | orf01787 | -
TREH: Alpha,alpha-trehalase | H2O + Trehalose -> 2 D-Glucose | cytosol | 3.2.1.28 | orf00209 | -
UGLT: UDPglucose--hexose-1-phosphate uridylyltransferase | Alpha-D-Galactose 1-phosphate + UDPglucose <-> D-Glucose 1-phosphate + UDPgalactose | cytosol | 2.7.7.12 | orf03015 | -
UDPG4E: UDPglucose 4-epimerase | UDPglucose <-> UDPgalactose | cytosol | 5.1.3.2 | orf01379 or orf01595 or orf03014 | -
MOTS3: Maltooligosyltrehalose synthase (maltohexaose) | Maltohexaose -> Maltotetraosyltrehalose | cytosol | - | orf02239 | -
MOTH3: Maltooligosyltrehalose trehalohydrolase (maltotetraosyltrehalose) | H2O + Maltotetraosyltrehalose -> Maltotetraose + Trehalose | cytosol | - | orf02238 | -
AMALT2: Amylomaltase (maltotetraose) | Maltose + Maltotetraose -> D-Glucose + Maltopentaose | cytosol | 2.4.1.25 | orf00300 | -
MLTG3: Maltodextrin glucosidase (maltopentaose) | H2O + Maltopentaose -> D-Glucose + Maltotetraose | cytosol | 3.2.1.20, 3.2.1.74 | orf02940 or orf03349 | -
MLTG2: Maltodextrin glucosidase (maltotetraose) | H2O + Maltotetraose -> D-Glucose + Maltotriose | cytosol | - | orf02940 or orf03349 | -
AMALT1: Amylomaltase (maltotriose) | Maltose + Maltotriose -> D-Glucose + Maltotetraose | cytosol | 2.4.1.25 | orf00300 | -
MOTS1: Maltooligosyltrehalose synthase (maltotetraose) | Maltotetraose -> Maltosyltrehalose | cytosol | - | orf02239 | -
MOTH1: Maltooligosyltrehalose trehalohydrolase (maltosyltrehalose) | H2O + Maltosyltrehalose -> Maltose + Trehalose | cytosol | - | orf02238 | -
MLTG1: Maltodextrin glucosidase (maltotriose) | H2O + Maltotriose -> D-Glucose + Maltose | cytosol | 3.2.1.20 | orf02940 or orf03349 | -
MOTS2: Maltooligosyltrehalose synthase (maltopentaose) | Maltopentaose -> Maltotriosyltrehalose | cytosol | - | orf02239 | -
MOTH2: Maltooligosyltrehalose trehalohydrolase (maltotriosyltrehalose) | H2O + Maltotriosyltrehalose -> Maltotriose + Trehalose | cytosol | - | orf02238 | -
MOTS4: Maltooligosyltrehalose synthase (maltoheptaose) | Maltoheptaose -> Maltopentaosyltrehalose | cytosol | - | orf02239 | -
MOTH4: Maltooligosyltrehalose trehalohydrolase (maltopentaosyltrehalose) | H2O + Maltopentaosyltrehalose -> Maltopentaose + Trehalose | cytosol | - | orf02238 | -
AAMYLpp: Alpha-amylase (periplasm) | 1,4-alpha-D-glucan -> Maltohexaose | periplasm | - | orf00137 | -
AB6PGH: Arbutin 6-phosphate glucohydrolase | Arbutin 6-phosphate + H2O -> D-Glucose 6-phosphate + Hydroquinone | cytosol | 3.2.1.86 | orf00722 or orf00785 or orf00887 or orf01358 or orf01494 | -
ACM6PH: N-acetylmuramate 6-phosphate hydrolase | N-acetylmuramate 6-phosphate + H2O -> N-Acetyl-D-glucosamine 6-phosphate + D-Lactate | cytosol | 4.2.1.126 | orf03725 | -
AGDC: N-acetylglucosamine-6-phosphate deacetylase | N-Acetyl-D-glucosamine 6-phosphate + H2O -> Acetate + D-Glucosamine 6-phosphate | cytosol | 3.5.1.25 | orf02728 or orf03069 | -
G6PDA: Glucosamine-6-phosphate deaminase | D-Glucosamine 6-phosphate + H2O -> D-Fructose 6-phosphate + Ammonium | cytosol | 3.5.99.6 | orf03068 | -
AMANAPEr: N-acetylmannosamine 6-phosphate epimerase | N-Acetyl-D-mannosamine 6-phosphate <-> N-Acetyl-D-glucosamine 6-phosphate | cytosol | 5.1.3.9 | orf03449 | -
ADNUC: Adenosine hydrolase | Adenosine + H2O -> Adenine + D-Ribose | cytosol | 3.2.2.1, 3.2.2.7, 3.2.2.8 | orf03636 | -
RBK: Ribokinase | ATP + D-Ribose -> ADP + H+ + Alpha-D-Ribose 5-phosphate | cytosol | 2.7.1.15 | orf04264 | -
PPM: Phosphopentomutase | Alpha-D-Ribose 1-phosphate <-> Alpha-D-Ribose 5-phosphate | cytosol | 5.4.2.2, 5.4.2.7 | orf03676 | -
R5PP: Ribose 5-phosphate phosphatase | H2O + Alpha-D-Ribose 5-phosphate -> Phosphate + D-Ribose | cytosol | - | orf00010 or orf00912 or orf01389 or orf02936 or orf03071 | -
ALCD4: Alcohol dehydrogenase (butanol) | Butanol + Nicotinamide adenine dinucleotide <-> Butanal + H+ + Nicotinamide adenine dinucleotide - reduced | cytosol | 1.1.1.- | orf04228 | -
ALDD4: Aldehyde dehydrogenase (butanal, NAD) | Butanal + H2O + Nicotinamide adenine dinucleotide -> Butyrate (n-C4:0) + 2 H+ + Nicotinamide adenine dinucleotide - reduced | cytosol | - | - | -
BUTCT: Acetyl-CoA:butyrate-CoA transferase | Acetyl-CoA + Butyrate (n-C4:0) -> Acetate + Butanoyl-CoA | cytosol | 2.8.3.8 | - | -
ALDD19xr: Aldehyde dehydrogenase (phenylacetaldehyde, NAD) | H2O + Nicotinamide adenine dinucleotide + Phenylacetaldehyde <-> 2 H+ + Nicotinamide adenine dinucleotide - reduced + Phenylacetic acid | cytosol | 1.2.1.39, 1.2.1.5 | orf01953 | -
ALDD3y: Aldehyde dehydrogenase (propanal, NADP) | H2O + Nicotinamide adenine dinucleotide phosphate + Propanal -> 2 H+ + Nicotinamide adenine dinucleotide phosphate - reduced + Propionate (n-C3:0) | cytosol | - | orf00616 or orf01953 or orf03797 | -
ACCOAL: Acetate-CoA ligase (ADP-forming) | ATP + Coenzyme A + Propionate (n-C3:0) -> ADP + Phosphate + Propanoyl-CoA | cytosol | 6.2.1.13 | orf03976 | -
PCNO: Propanoyl-CoA:NADP+ 2-oxidoreductase | Nicotinamide adenine dinucleotide phosphate + Propanoyl-CoA <-> H+ + Nicotinamide adenine dinucleotide phosphate - reduced + Propenoyl-CoA | cytosol | 1.3.1.-, 1.3.1.84 | orf01640 | -
PTA2: Phosphate acetyltransferase | Phosphate + Propanoyl-CoA -> Coenzyme A + Propanoyl phosphate | cytosol | 2.3.1.222, 2.3.1.8 | orf01385 | -
PPAKr: Propionate kinase | ADP + Propanoyl phosphate <-> ATP + Propionate (n-C3:0) | cytosol | 2.7.2.15 | orf01386 or orf01787 | -
ALLTAMH: Allantoate amidohydrolase | Allantoate + 2 H2O + 2 H+ -> CO2 + 2 Ammonium + (-)-Ureidoglycolate | cytosol | 3.5.3.9 | orf03435 | -
ALTRH: Altronate hydrolase | D-Altronate -> 2-Dehydro-3-deoxy-D-gluconate + H2O | cytosol | 4.2.1.7 | orf00553 | -
DDGLK: 2-dehydro-3-deoxygluconokinase | 2-Dehydro-3-deoxy-D-gluconate + ATP -> 2-Dehydro-3-deoxy-D-gluconate 6-phosphate + ADP + H+ | cytosol | 2.7.1.178, 2.7.1.45 | orf00162 or orf00200 | -
ARABDI: L-fucose isomerase | D Arabinose <-> D-Ribulose | cytosol | 5.3.1.3 | - | -
ARAI: L-arabinose isomerase | L-Arabinose <-> L-Ribulose | cytosol | 5.3.1.4, 5.3.1.5 | orf03616 | -
RBK_L1: L-ribulokinase (L-ribulose) | ATP + L-Ribulose -> ADP + H+ + L-Ribulose 5-phosphate | cytosol | 2.7.1.16 | orf03615 | -
RBP4E: L-ribulose-phosphate 4-epimerase | L-Ribulose 5-phosphate <-> D-Xylulose 5-phosphate | cytosol | 5.1.3.4 | orf03617 | -
ASCBPL: L-ascorbate 6-phosphate lactonase | L-ascorbate-6-phosphate + H2O -> 3-keto-L-gulonate-6-phosphate + H+ | cytosol | 3.1.1.- | orf01244 | -
KG6PDC: 3-keto-L-gulonate 6-phosphate decarboxylase | 3-keto-L-gulonate-6-phosphate + H+ -> CO2 + L-Xylulose 5-phosphate | cytosol | 4.1.1.85 | - | -
X5PL3E: L-xylulose 5-phosphate 3-epimerase | L-Xylulose 5-phosphate -> L-Ribulose 5-phosphate | cytosol | 5.-.-.-, 5.1.3.22 | - | -
BGLA1: 6-phospho-beta-glucosidase | 6-Phospho-beta-D-glucosyl-(1,4)-D-glucose + H2O -> D-Glucose 6-phosphate + D-Glucose | cytosol | - | orf00785 or orf00852 or orf00887 or orf01358 or orf01494 or orf02945 | -
CDGUNPD: 3,5-cyclic-nucleotide phosphodiesterase | Cyclic diguanosine monophosphate + H2O -> 5-Phosphoguanylyl(3->5)guanosine + H+ | cytosol | - | orf00197 or orf00201 or orf01106 or orf01178 or orf01431 or orf01545 or orf02104 or orf02387 or orf03171 or orf03456 or orf03985 or orf04249 | -
CYTDH: Cytidine hydrolase | Cytidine + H2O -> Cytosine + D-Ribose | cytosol | 3.2.2.3, 3.2.2.8 | orf03636 | -
DAPAL: 2,3-diaminopropionate amonnia lyase | 2,3-diaminopropionate + H2O + H+ -> 2 Ammonium + Pyruvate | cytosol | 4.3.1.15 | orf01328 | -
DC6PH: Diacetylchitobiose-6-phosphate hydrolase | Diacetylchitobiose-6-phosphate + H2O -> N-Acetyl-D-glucosamine 6-phosphate + N-Acetyl-D-glucosamine | cytosol | - | orf00852 | -
DHEDAA: 2,4-dihydroxyhept-2-ene-1,7-dioic acid aldolase | 2,4-Dihydroxyhept-2-enedioate -> Pyruvate + Succinic semialdehyde | cytosol | 4.1.2.52 | - | -
DKGLCNR1: 2,5-diketo-D-gluconate reductase | 2,5-diketo-D-gluconate + H+ + Nicotinamide adenine dinucleotide phosphate - reduced -> 2-Dehydro-L-gulonate + Nicotinamide adenine dinucleotide phosphate | cytosol | - | orf00614 or orf00615 or orf02443 or orf03483 | -
2DGULRGx: 2-Dehydro-L-gulonate reductase to gluconate (NADH) | 2-Dehydro-L-gulonate + H+ + Nicotinamide adenine dinucleotide - reduced -> D-Gluconate + Nicotinamide adenine dinucleotide | cytosol | - | orf00160 | -
2DGULRGy: 2-Dehydro-L-gulonate reductase to gluconate (NADPH) | 2-Dehydro-L-gulonate + H+ + Nicotinamide adenine dinucleotide phosphate - reduced -> D-Gluconate + Nicotinamide adenine dinucleotide phosphate | cytosol | - | orf00160 | -
2DGULRx: 2-dehydro-L-gulonate reductase (NADH) | 2-Dehydro-L-gulonate + H+ + Nicotinamide adenine dinucleotide - reduced -> L-Idonate + Nicotinamide adenine dinucleotide | cytosol | - | orf00160 | -
2DGULRy: 2-dehydro-L-gulonate reductase (NADPH) | 2-Dehydro-L-gulonate + H+ + Nicotinamide adenine dinucleotide phosphate - reduced -> L-Idonate + Nicotinamide adenine dinucleotide phosphate | cytosol | - | orf00160 | -
DKGLCNR2x: 2,5-diketo-D-gluconate reductase (NADH) | 2,5-diketo-D-gluconate + H+ + Nicotinamide adenine dinucleotide - reduced -> 5-Dehydro-D-gluconate + Nicotinamide adenine dinucleotide | cytosol | - | orf00160 | -
DKGLCNR2y: 2,5-diketo-D-gluconate reductase (NADPH) | 2,5-diketo-D-gluconate + H+ + Nicotinamide adenine dinucleotide phosphate - reduced -> 5-Dehydro-D-gluconate + Nicotinamide adenine dinucleotide phosphate | cytosol | 1.1.1.215 | orf00160 | -
DRBK: Deoxyribokinase | ATP + Deoxyribose -> 2-Deoxy-D-ribose 5-phosphate + ADP + H+ | cytosol | 2.7.1.15 | orf03958 | -
DRPA: Deoxyribose-phosphate aldolase | 2-Deoxy-D-ribose 5-phosphate -> Acetaldehyde + Glyceraldehyde 3-phosphate | cytosol | 4.1.2.4 | orf03678 | -
PPM2: Phosphopentomutase 2 (deoxyribose) | 2-Deoxy-D-ribose 1-phosphate <-> 2-Deoxy-D-ribose 5-phosphate | cytosol | 5.4.2.7 | orf03676 | -
DTARTD: D(-)-tartrate dehydratase | D-tartrate -> H2O + Oxaloacetate | cytosol | 4.2.1.81 | orf01942 or orf02407 or orf03446 | -
F1PP: D-fructose 1-phosphate phosphatase | D-Fructose 1-phosphate + H2O -> D-Fructose + Phosphate | cytosol | - | orf00010 or orf00912 or orf01389 or orf02936 | -
FFSD: Beta-fructofuranosidase | H2O + Sucrose 6-phosphate -> D-Fructose + D-Glucose 6-phosphate | cytosol | 3.2.1.26 | orf00942 or orf01987 | -
FRUK: Fructose-1-phosphate kinase | ATP + D-Fructose 1-phosphate -> ADP + D-Fructose 1,6-bisphosphate + H+ | cytosol | 2.7.1.56 | orf01464 | -
FRULYSE: Fructoselysine 3-epimerase | Psicoselysine <-> Fructoselysine | cytosol | - | - | -
FRULYSK: Fructoselysine Kinase | ATP + Fructoselysine -> ADP + Fructoselysine Phosphate + H+ | cytosol | - | - | -
G2PP: Glycerol-2-phosphate phosphatase | Glycerol 2-phosphate + H2O -> Glycerol + Phosphate | cytosol | 3.1.3.19 | orf01114 or orf03993 | -
G2PPpp: Glycerol 2-phosphate phosphatase (periplasmic) | Glycerol 2-phosphate + H2O -> Glycerol + Phosphate | periplasm | 3.1.3.19 | orf03367 or orf04003 | -
GALCTD: Galactarate dehydratase | D-Galactarate -> 5-Dehydro-4-deoxy-D-glucarate + H2O | cytosol | 4.2.1.42 | orf00531 or orf01536 | -
GLCRAL: 5-dehydro-4-deoxyglucarate aldolase | 5-Dehydro-4-deoxy-D-glucarate -> 2-Hydroxy-3-oxopropanoate + Pyruvate | cytosol | 4.1.2.20 | orf00533 | -
TRSARr: Tartronate semialdehyde reductase | 2-Hydroxy-3-oxopropanoate + H+ + Nicotinamide adenine dinucleotide - reduced <-> (R)-Glycerate + Nicotinamide adenine dinucleotide | cytosol | 1.1.1.60 | orf00534 | -
GALCTLO: L-galactonate oxidoreductase | L-Galactonate + Nicotinamide adenine dinucleotide -> H+ + Nicotinamide adenine dinucleotide - reduced + D-Tagaturonate | cytosol | 1.1.1. | - | -
GUI2: Glucuronate isomerase (D-galacturonate) | D-Galacturonate <-> D-Tagaturonate | cytosol | 5.3.1.12 | orf00552 | -
TAGURr: Tagaturonate reductase | D-Altronate + Nicotinamide adenine dinucleotide <-> H+ + Nicotinamide adenine dinucleotide - reduced + D-Tagaturonate | cytosol | 1.1.1.58 | orf02329 | -
GALCTND: Galactonate dehydratase | D-Galactonate -> 2-Dehydro-3-deoxy-D-galactonate + H2O | cytosol | 4.2.1.140, 4.2.1.6 | orf00014 | -
DDGALK: 2-dehydro-3-deoxygalactonokinase | 2-Dehydro-3-deoxy-D-galactonate + ATP -> 2-Dehydro-3-deoxy-D-galactonate 6-phosphate + ADP + H+ | cytosol | 2.7.1.178, 2.7.1.58 | orf00012 | -
GALM2pp: Aldose-1-epimerase | Beta D-Galactose -> D-Galactose | periplasm | 5.1.3.3 | orf03017 | -
GALS3: A-galactosidase (melibiose) | H2O + Melibiose -> D-Galactose + D-Glucose | cytosol | 3.2.1.22 | orf02940 or orf03125 or orf03349 | -
GALKr: Galactokinase | ATP + D-Galactose <-> ADP + Alpha-D-Galactose 1-phosphate + H+ | cytosol | 2.7.1.6 | orf01577 or orf03016 | -
GGGABAH: Gamma-glutamyl-gamma-aminobutyric acid hydrolase | Gamma-glutamyl-gamma aminobutyric acid + H2O -> 4-Aminobutanoate + L-Glutamate | cytosol | 3.5.1.94 | orf00536 | -
GGPTRCS: Gamma glutamyl putrescine synthase | ATP + L-Glutamate + Putrescine -> ADP + Gamma-glutamyl-putrescine + H+ + Phosphate | cytosol | 6.3.1.11 | - | -
GGPTRCO: Gamma glutamyl putrescine oxidase | Gamma-glutamyl-putrescine + H2O + O2 -> Gamma-glutamyl-gamma-butyraldehyde + Hydrogen peroxide + Ammonium | cytosol | - | - | -
GLCRD: Glucarate dehydratase | D-Glucarate -> 5-Dehydro-4-deoxy-D-glucarate + H2O | cytosol | 4.2.1.40 | orf03459 or orf03460 | -
GLTPD: Galactitol-1-phosphate dehydrogenase | Galactitol 1-phosphate + Nicotinamide adenine dinucleotide <-> H+ + Nicotinamide adenine dinucleotide - reduced + D-Tagatose 6-phosphate | cytosol | 1.1.1.251 | orf00525 or orf02362 | -
PFK_2: Phosphofructokinase | ATP + D-Tagatose 6-phosphate -> ADP + H+ + D-Tagatose 1,6-biphosphate | cytosol | 2.7.1.11, 2.7.1.144, 2.7.1.56 | orf00529 or orf02505 or orf04208 | -
GULNLR: L-gulonate reductase | L-gulonate + 2 Nicotinamide adenine dinucleotide -> D-Fructuronate + 2 Nicotinamide adenine dinucleotide - reduced | cytosol | 1.1.1.380 | - | -
GUI1: Glucuronate isomerase (D-glucuronate) | D-Glucuronate <-> D-Fructuronate | cytosol | 5.3.1.12 | orf00552 | -
MANAO: Mannonate oxidoreductase | D-Mannonate + Nicotinamide adenine dinucleotide <-> D-Fructuronate + H+ + Nicotinamide adenine dinucleotide - reduced | cytosol | 1.1.1.57 | orf01459 or orf02360 | -
HPYRP: 3-phosphohydroxypyruvate phosphatase | 3-Phosphohydroxypyruvate + H2O -> Hydroxypyruvate + Phosphate | cytosol | - | orf01874 | -
HPYRRx: Hydroxypyruvate reductase (NADH) | H+ + Hydroxypyruvate + Nicotinamide adenine dinucleotide - reduced -> (R)-Glycerate + Nicotinamide adenine dinucleotide | cytosol | 1.1.1.26, 1.1.1.29, 1.1.1.81 | orf00160 or orf02740 or orf03382 | -
HPYRRy: Hydroxypyruvate reductase (NADPH) | H+ + Hydroxypyruvate + Nicotinamide adenine dinucleotide phosphate - reduced -> (R)-Glycerate + Nicotinamide adenine dinucleotide phosphate | cytosol | 1.1.1.79, 1.1.1.81 | orf00160 or orf02740 | -
INOSR: Ketoinositol reductase | 2-Inosose + H+ + Nicotinamide adenine dinucleotide phosphate - reduced -> Myo-Inositol + Nicotinamide adenine dinucleotide phosphate | cytosol | - | orf00289 or orf03979 | -
LACZ: B-galactosidase | H2O + Lactose -> D-Galactose + D-Glucose | cytosol | 3.2.1.108, 3.2.1.23 | orf01526 or orf01658 or orf02201 or orf03251 | -
LACZpp: B-galactosidase | H2O + Lactose -> D-Galactose + D-Glucose | periplasm | 3.2.1.108, 3.2.1.23 | orf01504 | -
LYXI: Lyxose isomerase | L-Lyxose -> L-Xylulose | cytosol | 5.3.1.- | orf04222 | -
XYLK2: L-xylulokinase | ATP + L-Xylulose -> ADP + H+ + L-Xylulose 5-phosphate | cytosol | 2.7.1.53 | orf03615 | -
MANPGH: 2-O-alpha-mannosyl-6-phosphate-D-glycerate hydrolase | H2O + 2(alpha-D-Mannosyl-6-phosphate)-D-glycerate -> (R)-Glycerate + D-Mannose 6-phosphate | cytosol | 3.2.1.170 | - | -
MN6PP: Mannose 6-phosphate phosphatase | H2O + D-Mannose 6-phosphate -> D-Mannose + Phosphate | cytosol | - | orf00010 or orf02509 or orf02936 or orf04112 | -
PMANM: Phosphomannomutase | D-Mannose 1-phosphate <-> D-Mannose 6-phosphate | cytosol | 5.4.2.8 | orf01574 or orf01588 | -
MBCOAi: 3-Methylbutanoyl-CoA:(acceptor) 2,3-oxidoreductase | Flavin adenine dinucleotide oxidized + Isovaleryl-CoA <-> 3-Methylbut-2-enoyl-CoA + Flavin adenine dinucleotide reduced | cytosol | 1.3.8.4, 1.3.8.7, 1.3.99.10 | - | -
MCITD: 2-methylcitrate dehydratase | 2-Methylcitrate -> Cis-2-Methylaconitate + H2O | cytosol | 4.2.1.79 | - | -
MICITDr: 2-methylisocitrate dehydratase | Cis-2-Methylaconitate + H2O <-> Methylisocitrate | cytosol | 4.2.1.99 | orf03560 | -
METGLCUR: 1-O-Methyl-Beta-D-glucuronidase | H2O + 1-O-methyl-Beta-D-glucuronate -> D-Glucuronate + Methanol | cytosol | - | - | -
MMM2: Methylmalonyl-CoA mutase | Succinyl-CoA -> (R)-Methylmalonyl-CoA | cytosol | 5.4.99.2 | - | -
MME: Methylmalonyl-CoA epimerase | (R)-Methylmalonyl-CoA <-> (S)-Methylmalonyl-CoA | cytosol | 5.1.99.1 | orf03707 | -
MMCD: Methylmalonyl-CoA decarboxylase | H+ + (S)-Methylmalonyl-CoA -> CO2 + Propanoyl-CoA | cytosol | 4.1.1.41, 4.1.1.9 | - | -
MNNH: D-mannonate hydrolyase | D-Mannonate -> 2-Dehydro-3-deoxy-D-gluconate + H2O | cytosol | 4.2.1.8 | orf00753 or orf01460 | -
OBTFL: 2-Oxobutanoate formate lyase | 2-Oxobutanoate + Coenzyme A -> Formate + Propanoyl-CoA | cytosol | 2.3.1.54 | orf02844 or (orf02843 and orf02844) or (orf01082 and orf02843 and orf02844) | -
PACCOAE: Ring 1,2-phenylacetyl-CoA epoxidase (NADPH) | H+ + Nicotinamide adenine dinucleotide phosphate - reduced + O2 + Phenylacetyl-CoA -> H2O + Nicotinamide adenine dinucleotide phosphate + Ring 1,2-epoxyphenylacetyl-CoA | cytosol | - | - | -
REPHACCOAI: Ring 1,2-epoxyphenylacetyl-CoA isomerase (oxepin-CoA forming) | Ring 1,2-epoxyphenylacetyl-CoA <-> 2-oxepin-2(3H)-ylideneacetyl-CoA | cytosol | - | - | -
OXCOAHDH: Oxepin-CoA hydrolase/ 3-oxo-5,6-dehydrosuberyl-CoA semialdehyde dehydrogenase (NADP+) | 2-oxepin-2(3H)-ylideneacetyl-CoA + 2 H2O + Nicotinamide adenine dinucleotide phosphate -> 3-oxo-5,6-dehydrosuberyl-CoA + 2 H+ + Nicotinamide adenine dinucleotide phosphate - reduced | cytosol | - | - | -
OXDHCOAT: 3-oxo-5,6-dehydrosuberyl-CoA thiolase | 3-oxo-5,6-dehydrosuberyl-CoA + Coenzyme A -> 2,3-dehydroadipyl-CoA + Acetyl-CoA | cytosol | 2.3.1.223 | - | -
DHACOAH: 2,3-dehydroadipyl-CoA hydratase | 2,3-dehydroadipyl-CoA + H2O <-> (3S)-3-Hydroxyadipyl-CoA | cytosol | 4.2.1.17 | orf01346 or orf02103 or orf04092 | -
PGLYCP: Phosphoglycolate phosphatase | 2-Phosphoglycolate + H2O -> Glycolate + Phosphate | cytosol | 3.1.3.18 | orf00331 | -
GLYCTO3: Glycolate oxidase | Glycolate + Menaquinone 8 -> Glyoxylate + Menaquinol 8 | cytosol | - | orf02478 | -
PPDOy: Propane-1,2-diol:NADP+ 1-oxidoreductase | H+ + D-Lactaldehyde + Nicotinamide adenine dinucleotide phosphate - reduced -> (R)-Propane-1,2-diol + Nicotinamide adenine dinucleotide phosphate | cytosol | 1.1.1 | orf02909 | -
PPPNDO: Phenylpropanoate Dioxygenase | H+ + Nicotinamide adenine dinucleotide - reduced + O2 + Phenylpropanoate -> Cis-3-(3-carboxyethyl)-3,5-cyclohexadiene-1,2-diol + Nicotinamide adenine dinucleotide | cytosol | 1.14.12.19 | - | -
DHPPD: 2,3-dihydroxyphenylpropionate dehydrogenase | Cis-3-(3-carboxyethyl)-3,5-cyclohexadiene-1,2-diol + Nicotinamide adenine dinucleotide -> 3-(2,3-Dihydroxyphenyl)propanoate + H+ + Nicotinamide adenine dinucleotide - reduced | cytosol | 1.3.1.87 | - | -
R1PK: Ribose 1-phosphokinase | ATP + Alpha-D-Ribose 1-phosphate -> ADP + H+ + D-Ribose 1,5-bisphosphate | cytosol | - | - | -
R15BPK: Ribose-1,5-bisphosphokinase | ATP + D-Ribose 1,5-bisphosphate -> ADP + 5-Phospho-alpha-D-ribose 1-diphosphate | cytosol | 2.7.4.23 | - | -
R5PPpp: Ribose 5-phosphate phosphatase | H2O + Alpha-D-Ribose 5-phosphate -> Phosphate + D-Ribose | periplasm | - | orf03367 or orf04003 | -
RMI: L-rhamnose isomerase | L-Rhamnose <-> L-Rhamnulose | cytosol | 5.3.1.14 | orf04222 | -
RMK: Rhamnulokinase | ATP + L-Rhamnulose -> ADP + H+ + L-Rhamnulose 1-phosphate | cytosol | 2.7.1.5 | orf04221 | -
RU5PP: Ribulose-5-Phosphate Phosphatase | H2O + D-Ribulose 5-phosphate -> Phosphate + D-Ribulose | cytosol | - | orf01389 | -
SUCR: Sucrose hydrolyzing enzyme | H2O + Sucrose -> D-Fructose + D-Glucose | cytosol | 2.4.1.10, 2.4.1.4, 2.4.1.9, 3.2.1.10, 3.2.1.20, 3.2.1.26, 3.2.1.48 | orf01987 | -
TAG1PK: D Tagatose 1 phosphate kinase | ATP + D-Tagatose-1-phosphate -> ADP + 3 H+ + D-Tagatose 1,6-biphosphate | cytosol | - | orf02505 | -
TREHpp: Alpha,alpha-trehalase (periplasm) | H2O + Trehalose -> 2 D-Glucose | periplasm | 3.2.1.28 | orf01899 | -
UACGALPpp: UDP-N-acetyl-D-galactosamine pyrophosphohydrolase (periplasm) | H2O + UDP-N-acetyl-D-galactosamine -> N-Acetyl-D-galactosamine 1-phosphate + 2 H+ + UMP | periplasm | 3.6.1.45 | orf03219 | -
ACGAL1PPpp: N-acetyl-D-galactosamine 1-phosphatase (periplasm) | N-Acetyl-D-galactosamine 1-phosphate + H2O -> N-Acetyl-D-galactosamine + Phosphate | periplasm | 3.1.3.10 | - | -
UACGAMPpp: UDP-N-acetyl-D-glucosamine pyrophosphohydrolase (periplasm) | H2O + UDP-N-acetyl-D-glucosamine -> N-Acetyl-D-glucosamine 1-phosphate + 2 H+ + UMP | periplasm | 3.6.1.45 | orf03219 | -
ACGAM1PPpp: N-acetyl-D-glucosamine 1-phosphatase (periplasm) | N-Acetyl-D-glucosamine 1-phosphate + H2O -> N-Acetyl-D-glucosamine + Phosphate | periplasm | 3.1.3.10 | - | -
UDPGALPpp: UDPgalactose pyrophosphohydrolase | H2O + UDPgalactose -> Alpha-D-Galactose 1-phosphate + 2 H+ + UMP | periplasm | 3.6.1.45 | orf03219 | -
GAL1PPpp: D-galactose 1-phosphatase | Alpha-D-Galactose 1-phosphate + H2O -> D-Galactose + Phosphate | periplasm | 3.1.3.94 | orf02760 | -
UDPGPpp: UDPglucose pyrophosphohydrolase | H2O + UDPglucose -> D-Glucose 1-phosphate + 2 H+ + UMP | periplasm | 3.6.1.45, 3.6.1.8, 3.6.1.9 | orf03219 | -
UGLCURPpp: UDP-D-glucuronate pyrophosphohydrolase (periplasm) | H2O + UDP-D-glucuronate -> D-Glucuronate 1-phosphate + 2 H+ + UMP | periplasm | - | orf03219 | -
GUR1PPpp: Glucuronate 1-phosphate phosphatase (periplasm) | D-Glucuronate 1-phosphate + H2O -> D-Glucuronate + Phosphate | periplasm | - | - | -
URIH: Uridine hydrolase | H2O + Uridine -> D-Ribose + Uracil | cytosol | 3.2.2.3 | orf03636 | -
VCOAD: Acyl-CoA dehydrogenase (pentanoyl-CoA) | Flavin adenine dinucleotide oxidized + Pentanoyl-CoA <-> Flavin adenine dinucleotide reduced + Pent-2-enoyl-CoA | cytosol | - | - | -
XYLI1: Xylose isomerase | D-Xylose <-> D-Xylulose | cytosol | 5.3.1.5 | orf00144 | -
XYLK: Xylulokinase | ATP + D-Xylulose -> ADP + H+ + D-Xylulose 5-phosphate | cytosol | 2.7.1.17 | orf00145 or orf03615 | -